# Cardiolipin Biosynthesis CL(14:0/18:4(6Z,9Z,12Z,15Z)/16:0/18:2(9Z,12Z)) (SMP0201302)

Organism: Homo sapiens
Category: Metabolite Pathway / Metabolic

## Summary
Cardiolipin (CL) is an important component of the inner mitochondrial membrane where it constitutes about 20% of the total lipid composition. It is essential for the optimal function of numerous enzymes that are involved in mitochondrial energy metabolism (Wikipedia). Cardiolipin biosynthesis occurs mainly in the mitochondria, but there also exists an alternative synthesis route for CDP-diacylglycerol that takes place in the endoplasmic reticulum. This second route may supplement this pathway. All membrane-localized enzymes are coloured dark green in the image. First, dihydroxyacetone phosphate (or glycerone phosphate) from glycolysis is used by the cytosolic enzyme glycerol-3-phosphate dehydrogenase [NAD(+)] to synthesize sn-glycerol 3-phosphate. Second, the mitochondrial outer membrane enzyme glycerol-3-phosphate acyltransferase esterifies an acyl-group to the sn-1 position of sn-glycerol 3-phosphate to form 1-acyl-sn-glycerol 3-phosphate (lysophosphatidic acid or LPA). Third, the enzyme 1-acyl-sn-glycerol-3-phosphate acyltransferase converts LPA into phosphatidic acid (PA or 1,2-diacyl-sn-glycerol 3-phosphate) by esterifying an acyl-group to the sn-2 position of the glycerol backbone. PA is then transferred to the inner mitochondrial membrane to continue cardiolipin synthesis. Fourth, magnesium-dependent phosphatidate cytidylyltransferase catalyzes the conversion of PA into CDP-diacylglycerol. Fifth, CDP-diacylglycerol--glycerol-3-phosphate 3-phosphatidyltransferase synthesizes phosphatidylglycerophosphate (PGP). Sixth, phosphatidylglycerophosphatase and protein-tyrosine phosphatase dephosphorylates PGP to form phosphatidylglycerol (PG). Last, cardiolipin synthase catalyzes the synthesis of cardiolipin by transferring a phosphatidyl group from a second CDP-diacylglycerol to PG. It requires a divalent metal cation cofactor.

## Proteins
Glycerol-3-phosphate dehydrogenase [NAD(+)], cytoplasmic (GPD1, P21695); 1-Acyl-sn-glycerol-3-phosphate acyltransferase epsilon (AGPAT5, Q9NUQ2); Phosphatidate cytidylyltransferase 2 (CDS2, O95674); CDP-diacylglycerol--glycerol-3-phosphate 3-phosphatidyltransferase, mitochondrial (PGS1, Q32NB8); Phosphatidylglycerophosphatase and protein-tyrosine phosphatase 1 (PTPMT1, Q8WUK0); Cardiolipin synthase (CRLS1, Q9UJA2); Glycerol-3-phosphate acyltransferase

## Genes in the diagram
GPAM

## Metabolites
CDP-DG(16:0/18:2(9Z,12Z)); Coenzyme A; Cytidine monophosphate; Cytidine triphosphate; Dihydroxyacetone phosphate; Glycerol 3-phosphate; Hydrogen Ion; LysoPA(14:0/0:0); NAD; NADH; PA(14:0/18:4(6Z,9Z,12Z,15Z)); PG(16:0/16:0); Phosphate; Pyrophosphate; Stearidonoyl-CoA; Tetradecanoyl-CoA ; Water

## Reactions among these elements
1. Dihydroxyacetone phosphate + NADH => Glycerol 3-phosphate + NAD; enzyme: Glycerol-3-phosphate dehydrogenase [NAD(+)], cytoplasmic (GPD1)
2. Tetradecanoyl-CoA  + Glycerol 3-phosphate => Coenzyme A + LysoPA(14:0/0:0); enzyme: Glycerol-3-phosphate acyltransferase (GPAM), glycerol-3-phosphate acyltransferase
3. LysoPA(14:0/0:0) + Stearidonoyl-CoA => Coenzyme A + PA(14:0/18:4(6Z,9Z,12Z,15Z)); enzyme: 1-Acyl-sn-glycerol-3-phosphate acyltransferase epsilon

## References
PMID 16678169, PMID 21173190, PMID 22409430, PMID 16460752, PMID 24549054, PMID 7772607, PMID 14702039, PMID 17974005